One subsystem of 682148.3 (emmamglass/bacterialvaginosis_interactions), a genome-scale metabolic model of Gardnerella vaginalis 5-1: 15 reactions and 20 genes.
The model file names no subsystems; reactions are grouped by the subsystem or pathway that their identifiers have in BiGG, VMH, KEGG or MetaCyc, so a group may be only a fragment of its pathway.
Identifiers like sniv:SFSGTM_15350 are KEGG genes, often of other species, which seem to stand in for this genome's matching genes.

- 6-O-phosphonato-alpha-D-glucopyranose ⇌ 6-O-phosphonato-beta-D-fructofuranose in the cytosol. RXN-6182 (EC 5.3.1.9), encoded by sniv:SFSGTM_15350 or gva:HMPREF0424_0343.
- 3-Phosphoglycerate + ATP ⇌ 1,3-Bisphospho-D-glycerate + ADP in the cytosol. 3-PGK (EC 2.7.2.3), encoded by gva:HMPREF0424_0908 or dsd:GD606_04755.
- NAD + Phosphate + Glyceraldehyde3-phosphate ⇌ NADH + H+ + 1,3-Bisphospho-D-glycerate in the cytosol. 3-phosphoglyceraldehyde dehydrogenase (EC 1.2.1.12, 1.2.1.59), encoded by gva:HMPREF0424_0471.
- Glucose-1-phosphate ⇌ D-glucose-6-phosphate in the cytosol. Phosphoglucomutase (EC 5.4.2.2, 5.4.2.5), encoded by sll:SLITO_v1c08020 or gva:HMPREF0424_0298.
- D-glucose-6-phosphate ⇌ beta-D-Glucose 6-phosphate in the cytosol. Glucose-6-Phosphate Isomerase (EC 5.1.3.15, 5.3.1.9), encoded by sniv:SFSGTM_15350 or gva:HMPREF0424_0343.
- beta-D-Glucose 6-phosphate ⇌ D-fructose-6-phosphate in the cytosol. Glucose-6-Phosphate Isomerase (EC 5.3.1.9), encoded by sniv:SFSGTM_15350 or gva:HMPREF0424_0343.
- Ethanol + NAD ⇌ NADH + H+ + Acetaldehyde in the cytosol. ALCOHOL-DEHYDROG-RXN (EC 1.1.1.1, 1.1.1.71), encoded by gva:HMPREF0424_0254.
- L-Lactate + NAD ⇌ NADH + Pyruvate + H+ in the cytosol. (S)-Lactate:NAD+ oxidoreductase (EC 1.1.1.27), encoded by gva:HMPREF0424_0663.
- ADP + Phosphoenolpyruvate + H+ ⇌ ATP + Pyruvate in the cytosol. ATP:pyruvate 2-O-phosphotransferase (EC 2.7.1.40), encoded by gva:HMPREF0424_0607.
- Pyruvate + TPP + H+ → CO2 + 2-Hydroxyethyl-ThPP in the cytosol. pyruvate dehydrogenase E1 component alpha subunit (EC 1.2.4.1, 2.2.1.6, 4.1.1.1), encoded by gva:HMPREF0424_1043.
- H2O + Glucose-1-phosphate → Phosphate + ALPHA-D-GLUCOSE in the cytosol. Alpha-D-Glucose-1-Phosphate Phosphohydrolase (EC 3.1.3.10), encoded by gvh:HMPREF9231_1023.
- 3-Phosphoglycerate ⇌ 2-Phospho-D-glycerate in the cytosol. 2-Phospho-D-glycerate 2,3-phosphomutase (EC 5.4.2.1, 5.4.2.11, 5.4.2.12), encoded by bths:CNY62_11350 or mib:UY43_C0001G0586 or gvg:HMPREF0421_20538 or bcho:BcFMB_06125.
- 2-Phospho-D-glycerate ⇌ H2O + Phosphoenolpyruvate in the cytosol. 14-3-2-protein (EC 4.2.1.11), encoded by gva:HMPREF0424_0662.
- 1,6-di-O-phosphonato-beta-D-fructofuranose ⇌ Glycerone-phosphate + Glyceraldehyde3-phosphate in the cytosol. 1,6-Diphosphofructose aldolase (EC 4.1.2.13), encoded by gva:HMPREF0424_0114.
- Glyceraldehyde3-phosphate ⇌ Glycerone-phosphate in the cytosol. Triosephosphate Isomerase (EC 5.3.1.1), encoded by gva:HMPREF0424_0907 or tgy:X802_05030.

Subsystem: Glycolysis / Gluconeogenesis